One subsystem of Lactobacillus casei strain Z11 (Tjmoutinho/Lactobacillus), a genome-scale metabolic model of Lacticaseibacillus casei: 7 reactions and 9 genes.
The model file names no subsystems; reactions are grouped by the subsystem or pathway that their identifiers have in BiGG, VMH, KEGG or MetaCyc, so a group may be only a fragment of its pathway.

- NADP + Shikimate <-> NADPH + H+ + 3-Dehydroshikimate in the cytosol. Shikimate:NADP+ 3-oxidoreductase (EC 1.1.1.25, 1.1.1.282), encoded by 1582__SBML_DOTNSBML_DOT__peg_._451 or 1582__SBML_DOTNSBML_DOT__peg_._454.
- Oxaloacetate + Pretyrosine <-> L-Aspartate + Prephenate in the cytosol. L-arogenate:2-oxoglutarate aminotransferase (EC 2.6.1.57, 2.6.1.78), encoded by 1582__SBML_DOTNSBML_DOT__peg_._1936 or 1582__SBML_DOTNSBML_DOT__peg_._2420.
- Anthranilate + PRPP -> PPi + H+ + N-5-phosphoribosyl-anthranilate in the cytosol. N-(5-Phospho-D-ribosyl)anthranilate:pyrophosphate phosphoribosyl-transferase (EC 2.4.2.18), encoded by 1582__SBML_DOTNSBML_DOT__peg_._1662.
- N-5-phosphoribosyl-anthranilate <-> 1-(2-carboxyphenylamino)-1-deoxyribulose 5-phosphate in the cytosol. N-(5-Phospho-beta-D-ribosyl)anthranilate ketol-isomerase (EC 5.3.1.24), encoded by 1582__SBML_DOTNSBML_DOT__peg_._1664.
- H+ + 1-(2-carboxyphenylamino)-1-deoxyribulose 5-phosphate -> H2O + CO2 + Indoleglycerol phosphate in the cytosol. 1-(2-Carboxyphenylamino)-1-deoxy-D-ribulose-5-phosphate carboxy-lyase(cyclizing) (EC 4.1.1.48), encoded by 1582__SBML_DOTNSBML_DOT__peg_._1663.
- Indoleglycerol phosphate <-> Glyceraldehyde3-phosphate + indol in the cytosol. (1S,2R)-1-C-(indol-3-yl)glycerol 3-phosphate D-glyceraldehyde-3-phosphate-lyase (EC 4.1.2.8, 4.2.1.20), encoded by 1582__SBML_DOTNSBML_DOT__peg_._1665 and 1582__SBML_DOTNSBML_DOT__peg_._1666.
- L-Serine + indol -> H2O + L-Tryptophan in the cytosol. L-serine hydro-lyase (adding indole; L-tryptophan-forming) (EC 4.2.1.122, 4.2.1.20), encoded by 1582__SBML_DOTNSBML_DOT__peg_._1665 and 1582__SBML_DOTNSBML_DOT__peg_._1666.

Subsystem: Phenylalanine, tyrosine and tryptophan biosynthesis